Nucleotide salvage pathway in Staphylococcus aureus M0235
Subsystem of AGORA2 Staphylococcus aureus M0235, a genome-scale metabolic model of Staphylococcus aureus M0235, version 2.01. It holds 4 reactions and 4 genes.

reaction | equation | compartment | EC | gene rule | PMID
ADPT: Adenine Phosphoribosyltransferase | Adenine + 5-Phospho-alpha-D-ribose 1-diphosphate -> AMP + Diphosphate | cytosol | 2.4.2.7, 2.4.2.8 | UGI_RS14515 | -
GUAPRT: Guanine Phosphoribosyltransferase | Guanine + 5-Phospho-alpha-D-ribose 1-diphosphate -> GMP + Diphosphate | cytosol | 2.4.2.22, 2.4.2.7, 2.4.2.8 | UGI_RS09035 | -
HXPRT: Hypoxanthine Phosphoribosyltransferase (Hypoxanthine) | Hypoxanthine + 5-Phospho-alpha-D-ribose 1-diphosphate -> IMP + Diphosphate | cytosol | 2.4.2.8 | UGI_RS09035 | -
UPPRT: uracil phosphoribosyltransferase | 5-Phospho-alpha-D-ribose 1-diphosphate + uracil -> Diphosphate + UMP | cytosol | 2.4.2.9 | UGI_RS12370 and (UGI_RS16920 or UGI_RS12370) | -

Genes: UGI_RS14515, UGI_RS09035, UGI_RS12370, UGI_RS16920